Pathway: Phenylalanine, tyrosine and tryptophan biosynthesis - Methylorubrum extorquens CM4
KEGG pathway mch00400
Organism: Methylorubrum extorquens CM4 (Prokaryotes > Bacteria > Alphaproteobacteria > Methylorubrum)
The steps and any description are KEGG's general ones. This genome's genes are matched to them by orthology.
Class: Metabolism > Amino acid metabolism

## Shikimate pathway, phosphoenolpyruvate + erythrose-4P => chorismate (module M00022, complete in this genome)
Step 1: Phosphoenolpyruvate + D-Erythrose 4-phosphate => 2-Dehydro-3-deoxy-D-arabino-heptonate 7-phosphate. Phosphoenolpyruvate + D-Erythrose 4-phosphate + H2O <=> 2-Dehydro-3-deoxy-D-arabino-heptonate 7-phosphate + Orthophosphate (R01826, EC 2.5.1.54). Catalysed by 3-deoxy-7-phosphoheptulonate synthase: Mchl_2273.
Step 2: 2-Dehydro-3-deoxy-D-arabino-heptonate 7-phosphate => 3-Dehydroquinate. 2-Dehydro-3-deoxy-D-arabino-heptonate 7-phosphate <=> 3-Dehydroquinate + Orthophosphate (R03083, EC 4.2.3.4). Catalysed by shikimate kinase / 3-dehydroquinate synthase: Mchl_1923.
Step 3: 3-Dehydroquinate <=> 3-Dehydroshikimate. 3-Dehydroquinate <=> 3-Dehydroshikimate + H2O (R03084, EC 4.2.1.10). Catalysed by 3-dehydroquinate dehydratase II: Mchl_1223.
Step 4: 3-Dehydroshikimate <=> Shikimate. Shikimate + NADP+ <=> 3-Dehydroshikimate + NADPH + H+ (R02413, EC 1.1.1.25). Catalysed by shikimate dehydrogenase: Mchl_1767.
Step 5: Shikimate => Shikimate 3-phosphate. ATP + Shikimate <=> ADP + Shikimate 3-phosphate (R02412, EC 2.7.1.71). Catalysed by shikimate kinase / 3-dehydroquinate synthase: Mchl_1923.
Step 6: Shikimate 3-phosphate <=> 5-O-(1-Carboxyvinyl)-3-phosphoshikimate. Phosphoenolpyruvate + Shikimate 3-phosphate <=> Orthophosphate + 5-O-(1-Carboxyvinyl)-3-phosphoshikimate (R03460, EC 2.5.1.19). Catalysed by 3-phosphoshikimate 1-carboxyvinyltransferase: Mchl_2405.
Step 7: 5-O-(1-Carboxyvinyl)-3-phosphoshikimate => Chorismate. 5-O-(1-Carboxyvinyl)-3-phosphoshikimate <=> Chorismate + Orthophosphate (R01714, EC 4.2.3.5). Catalysed by chorismate synthase: Mchl_3216.

## Tryptophan biosynthesis, chorismate => tryptophan (module M00023, complete in this genome)
Step 1: Chorismate => Anthranilate. Chorismate + Ammonia <=> Anthranilate + Pyruvate + H2O (R00985, EC 4.1.3.27). Catalysed by anthranilate synthase component I: Mchl_5131; anthranilate synthase component II: Mchl_5133. Alternatively: Chorismate + L-Glutamine <=> Anthranilate + Pyruvate + L-Glutamate (R00986, EC 4.1.3.27). Catalysed by anthranilate synthase component I: Mchl_5131; anthranilate synthase component II: Mchl_5133.
Step 2: Anthranilate <=> N-(5-Phospho-D-ribosyl)anthranilate. N-(5-Phospho-D-ribosyl)anthranilate + Diphosphate <=> Anthranilate + 5-Phospho-alpha-D-ribose 1-diphosphate (R01073, EC 2.4.2.18). Catalysed by anthranilate phosphoribosyltransferase: Mchl_5134.
Step 3: N-(5-Phospho-D-ribosyl)anthranilate <=> 1-(2-Carboxyphenylamino)-1-deoxy-D-ribulose 5-phosphate (R03509, EC 5.3.1.24). Catalysed by phosphoribosylanthranilate isomerase: Mchl_0119.
Step 4: 1-(2-Carboxyphenylamino)-1-deoxy-D-ribulose 5-phosphate <=> Indoleglycerol phosphate. 1-(2-Carboxyphenylamino)-1-deoxy-D-ribulose 5-phosphate <=> Indoleglycerol phosphate + CO2 + H2O (R03508, EC 4.1.1.48). Catalysed by indole-3-glycerol phosphate synthase: Mchl_5135.
Step 5: Indoleglycerol phosphate <=> L-Tryptophan. L-Serine + Indoleglycerol phosphate <=> L-Tryptophan + D-Glyceraldehyde 3-phosphate + H2O (R02722, EC 4.2.1.20). Catalysed by tryptophan synthase alpha chain: Mchl_4910; tryptophan synthase beta chain: Mchl_0118.

## Phenylalanine biosynthesis, chorismate => phenylpyruvate => phenylalanine (module M00024, partly present)
Step 1: Chorismate <=> Prephenate (R01715, EC 5.4.99.5). Catalysed by chorismate mutase: Mchl_0663.
Step 2: Prephenate => Phenylpyruvate. Prephenate <=> Phenylpyruvate + H2O + CO2 (R01373, EC 4.2.1.51). Catalysed by prephenate dehydratase: Mchl_0384.
Step 3: Phenylpyruvate <=> L-Phenylalanine. L-Phenylalanine + 2-Oxoglutarate <=> Phenylpyruvate + L-Glutamate (R00694, EC 2.6.1.1, 2.6.1.9). Catalysed by aspartate aminotransferase: Mchl_2344; histidinol-phosphate aminotransferase: Mchl_1874.

## Further reactions
* Prephenate <=> 3-(4-Hydroxyphenyl)pyruvate. Prephenate + NAD+ <=> 3-(4-Hydroxyphenyl)pyruvate + CO2 + NADH + H+ (R01728, EC 1.3.1.12). Catalysed by cyclohexadieny/prephenate dehydrogenase: Mchl_1873.
* 3-(4-Hydroxyphenyl)pyruvate <=> L-Tyrosine. L-Tyrosine + 2-Oxoglutarate <=> 3-(4-Hydroxyphenyl)pyruvate + L-Glutamate (R00734, EC 2.6.1.1, 2.6.1.9). Catalysed by aspartate aminotransferase: Mchl_2344; histidinol-phosphate aminotransferase: Mchl_1874.
* L-Arogenate => L-Tyrosine. L-Arogenate + NAD+ <=> L-Tyrosine + CO2 + NADH + H+ (R00732, EC 1.3.1.43). Catalysed by cyclohexadieny/prephenate dehydrogenase: Mchl_1873.
* L-Arogenate => L-Phenylalanine. L-Arogenate <=> L-Phenylalanine + H2O + CO2 (R00691, EC 4.2.1.51). Catalysed by prephenate dehydratase: Mchl_0384.
* Indoleglycerol phosphate <=> Indole. Indoleglycerol phosphate <=> Indole + D-Glyceraldehyde 3-phosphate (R02340, EC 4.2.1.20). Catalysed by tryptophan synthase alpha chain: Mchl_4910; tryptophan synthase beta chain: Mchl_0118.
* Indole => L-Tryptophan. L-Serine + Indole <=> L-Tryptophan + H2O (R00674, EC 4.2.1.20). Catalysed by tryptophan synthase alpha chain: Mchl_4910; tryptophan synthase beta chain: Mchl_0118.

## Modules complete in this genome
* Shikimate pathway, phosphoenolpyruvate + erythrose-4P => chorismate (M00022)
* Tryptophan biosynthesis, chorismate => tryptophan (M00023)
